AC (cumbof/muODE): propanoyl-CoA degradation II
Organism: an organism or community that the file does not name
9 reactions and 5 genes.

reaction | equation | compartment | EC | gene rule | PMID
3-Oxopropanoate:NAD+ oxidoreductase (decarboxylating, CoA-acetylating) | NAD + CoA + 3-Oxopropanoate -> CO2 + NADH + Acetyl-CoA | cytosol | 1.2.1.18 | - | -
3-Oxopropanoate:NADP+ oxidoreductase (decarboxylating, CoA-acetylating) | NADP + CoA + 3-Oxopropanoate -> CO2 + NADPH + Acetyl-CoA | cytosol | 1.2.1.18 | - | -
3-oxopropanoate:NADP+ oxidoreductase (CoA-malonylating) | NADP + CoA + 3-Oxopropanoate <-> H+ + NADPH + Malonyl-CoA | cytosol | 1.2.1.18 | - | -
3-Hydroxypropionyl-CoA hydro-lyase | 3-Hydroxypropanoyl-CoA <-> H2O + Acrylyl-CoA | cytosol | 4.2.1.116 | CP102254_1_1140 | -
acyl-CoA oxidase (octadecanoyl-CoA), peroxisomal | H+ + O2 + strcoa -> H2O2 + (2E)-Octadecenoyl-CoA | cytosol | 1.3.3.6 | CP102254_1_1026 or CP102254_1_1076 or CP102254_1_1141 or CP102254_1_3114 | -
acyl-CoA oxidase (hexadecanoyl-CoA), peroxisomal | O2 + Palmitoyl-CoA -> H2O2 + (2E)-Hexadecenoyl-CoA | cytosol | 1.3.3.6 | CP102254_1_1026 or CP102254_1_1076 or CP102254_1_1141 or CP102254_1_3114 | -
acyl-CoA oxidase | O2 + Myristoyl-CoA -> H2O2 + (2E)-Tetradecenoyl-CoA | cytosol | 1.3.3.6 | CP102254_1_1026 or CP102254_1_1076 or CP102254_1_1141 or CP102254_1_3114 | -
acyl-CoA oxidase (dodecanoyl-CoA), peroxisomal | O2 + Lauroyl-CoA -> H2O2 + (2E)-Dodecenoyl-CoA | cytosol | 1.3.3.6 | CP102254_1_1026 or CP102254_1_1076 or CP102254_1_1141 or CP102254_1_3114 | -
acyl-CoA oxidase (decanoyl-CoA), peroxisomal | O2 + Decanoyl-CoA -> H2O2 + (2E)-Decenoyl-CoA | cytosol | 1.3.3.6 | CP102254_1_1026 or CP102254_1_1076 or CP102254_1_1141 or CP102254_1_3114 | -

Genes: CP102254_1_1140, CP102254_1_1026, CP102254_1_1076, CP102254_1_1141, CP102254_1_3114